A KEGG organism pathway
Organism: Lentisphaera profundi (Prokaryotes > Bacteria > Lentisphaerota > Lentisphaera)
Derived from the reference map by orthology, which does not show that the pathway is active here.
Only part of this genome's gene assignments is listed here. (part 2 of 6)

Reaction sequence 17:
(4) D-glycero-beta-D-manno-Heptose 1-phosphate <=> ADP-D-glycero-beta-D-manno-heptose. ATP + D-glycero-beta-D-manno-Heptose 1-phosphate <=> Diphosphate + ADP-D-glycero-beta-D-manno-heptose (R05644, EC 2.7.7.70). Catalysed by D-beta-D-heptose 7-phosphate kinase / D-beta-D-heptose 1-phosphate adenosyltransferase: PQO03_06970; D-glycero-beta-D-manno-heptose 1-phosphate adenylyltransferase: PQO03_12375.
(5) ADP-D-glycero-beta-D-manno-heptose <=> ADP-L-glycero-beta-D-manno-heptose (R05176, EC 5.1.3.20). Catalysed by ADP-L-glycero-D-manno-heptose 6-epimerase: PQO03_01865.

Reaction sequence 18:
(1) L-Aspartate <=> Iminoaspartate. L-Aspartate + Oxygen <=> Iminoaspartate + Hydrogen peroxide (R00481, EC 1.4.3.16). Catalysed by L-aspartate oxidase: nadB (PQO03_00075).
(2) Iminoaspartate <=> Quinolinate. Quinolinate + 2 H2O + Orthophosphate <=> Iminoaspartate + Glycerone phosphate (R04292, EC 2.5.1.72). Catalysed by quinolinate synthase: nadA (PQO03_21830).
(3) Quinolinate <=> Nicotinate D-ribonucleotide. Nicotinate D-ribonucleotide + Diphosphate + CO2 <=> Quinolinate + 5-Phospho-alpha-D-ribose 1-diphosphate (R03348, EC 2.4.2.19). Catalysed by nicotinate-nucleotide pyrophosphorylase (carboxylating): nadC (PQO03_06845).
(4) Nicotinate D-ribonucleotide <=> Deamino-NAD+. ATP + Nicotinate D-ribonucleotide <=> Diphosphate + Deamino-NAD+ (R03005, EC 2.7.7.18). Catalysed by nicotinate-nucleotide adenylyltransferase: nadD (PQO03_18495).
(5) Deamino-NAD+ <=> NAD+. ATP + Deamino-NAD+ + L-Glutamine + H2O <=> AMP + Diphosphate + NAD+ + L-Glutamate (R00257, EC 6.3.5.1). Catalysed by NAD+ synthase (glutamine-hydrolysing): nadE (PQO03_05255).

Reaction sequence 19:
(1) D-Galactonate <=> 2-Dehydro-3-deoxy-D-galactonate. D-Galactonate <=> 2-Dehydro-3-deoxy-D-galactonate + H2O (R03033, EC 4.2.1.6). Catalysed by galactonate dehydratase: dgoD (PQO03_04365).
(2) 2-Dehydro-3-deoxy-D-galactonate <=> 2-Dehydro-3-deoxy-6-phospho-D-galactonate. ATP + 2-Dehydro-3-deoxy-D-galactonate <=> ADP + 2-Dehydro-3-deoxy-6-phospho-D-galactonate (R03387, EC 2.7.1.58). Catalysed by 2-dehydro-3-deoxygalactonokinase: PQO03_15555.
(3) 2-Dehydro-3-deoxy-6-phospho-D-galactonate <=> D-Glyceraldehyde 3-phosphate. 2-Dehydro-3-deoxy-6-phospho-D-galactonate <=> Pyruvate + D-Glyceraldehyde 3-phosphate (R01064, EC 4.1.2.21). Catalysed by 2-dehydro-3-deoxyphosphogalactonate aldolase: PQO03_15560.
(4) D-Glyceraldehyde 3-phosphate <=> 3-Phospho-D-glyceroyl phosphate. Reaction R01061 (gap), as in step 2 of reaction sequence 12.
(5) 3-Phospho-D-glyceroyl phosphate <=> 3-Phospho-D-glycerate. Reaction R01512 (PQO03_19645), as in step 3 of reaction sequence 12.

Reaction sequence 20:
(1) D-Galacturonate <=> D-Tagaturonate (R01983, EC 5.3.1.12). Catalysed by glucuronate isomerase: uxaC (PQO03_06100), uxaC (PQO03_07370).
(2) D-Tagaturonate <=> D-Altronate. D-Altronate + NAD+ <=> D-Tagaturonate + NADH + H+ (R02555, EC 1.1.1.58). Catalysed by tagaturonate reductase: PQO03_03045.
(3) D-Altronate <=> 2-Dehydro-3-deoxy-D-gluconate. D-Altronate <=> 2-Dehydro-3-deoxy-D-gluconate + H2O (R01540, EC 4.2.1.7). Catalysed by altronate hydrolase: PQO03_03250, PQO03_17195.
(4) 2-Dehydro-3-deoxy-D-gluconate <=> 2-Dehydro-3-deoxy-6-phospho-D-gluconate. ATP + 2-Dehydro-3-deoxy-D-gluconate <=> ADP + 2-Dehydro-3-deoxy-6-phospho-D-gluconate (R01541, EC 2.7.1.45). Catalysed by 2-dehydro-3-deoxygluconokinase: PQO03_00275, PQO03_03050.
(5) 2-Dehydro-3-deoxy-6-phospho-D-gluconate <=> Pyruvate + D-Glyceraldehyde 3-phosphate. 2-Dehydro-3-deoxy-6-phospho-D-gluconate <=> D-Glyceraldehyde 3-phosphate + Pyruvate (R05605, EC 4.1.2.14). Catalysed by 2-dehydro-3-deoxyphosphogluconate aldolase / (4S)-4-hydroxy-2-oxoglutarate aldolase: eda (PQO03_03040).

Reaction sequence 21:
(1) IMP <=> N6-(1,2-Dicarboxyethyl)-AMP. GTP + IMP + L-Aspartate <=> GDP + Orthophosphate + N6-(1,2-Dicarboxyethyl)-AMP (R01135, EC 6.3.4.4). Catalysed by adenylosuccinate synthase: PQO03_14805.
(2) N6-(1,2-Dicarboxyethyl)-AMP <=> AMP. N6-(1,2-Dicarboxyethyl)-AMP <=> Fumarate + AMP (R01083, EC 4.3.2.2). Catalysed by adenylosuccinate lyase: purB.
(3) AMP <=> ADP. ATP + AMP <=> 2 ADP (R00127, EC 2.7.4.3). Catalysed by adenylate kinase: PQO03_21340.
(4) ADP <=> ATP. ATP + NDP <=> ADP + Nucleoside triphosphate (R00331, EC 2.7.4.6). Catalysed by nucleoside-diphosphate kinase: ndk.

Reaction sequence 22:
(1) Pantothenate <=> D-4'-Phosphopantothenate. ATP + Pantothenate <=> ADP + D-4'-Phosphopantothenate (R03018, EC 2.7.1.33). Catalysed by type III pantothenate kinase: PQO03_18350.
(2) D-4'-Phosphopantothenate <=> (R)-4'-Phosphopantothenoyl-L-cysteine. CTP + D-4'-Phosphopantothenate + L-Cysteine <=> CMP + Diphosphate + (R)-4'-Phosphopantothenoyl-L-cysteine (R04231, EC 6.3.2.5). Catalysed by phosphopantothenate---cysteine ligase (CTP): PQO03_19825.
(3) (R)-4'-Phosphopantothenoyl-L-cysteine <=> Pantetheine 4'-phosphate. (R)-4'-Phosphopantothenoyl-L-cysteine <=> Pantetheine 4'-phosphate + CO2 (R03269, EC 4.1.1.36). Catalysed by phosphopantothenoylcysteine decarboxylase: PQO03_01550.
(4) Pantetheine 4'-phosphate <=> Dephospho-CoA. ATP + Pantetheine 4'-phosphate <=> Diphosphate + Dephospho-CoA (R03035, EC 2.7.7.3). Catalysed by pantetheine-phosphate adenylyltransferase: coaD (PQO03_10165).
(5) Dephospho-CoA <=> CoA. ATP + Dephospho-CoA <=> ADP + CoA (R00130, EC 2.7.1.24). Catalysed by dephospho-CoA kinase: coaE (PQO03_07095).

Reaction sequence 23:
(1) Glycine + Lipoylprotein <=> [Protein]-S8-aminomethyldihydrolipoyllysine + CO2 (R03425, EC 1.4.4.2). Catalysed by glycine cleavage system P protein (glycine dehydrogenase): gcvPB (PQO03_19440).
(2) [Protein]-S8-aminomethyldihydrolipoyllysine + Tetrahydrofolate <=> Dihydrolipoylprotein + 5,10-Methylenetetrahydrofolate + Ammonia (R04125, EC 2.1.2.10). Catalysed by glycine cleavage system T protein (aminomethyltransferase): gcvT (PQO03_19435).
(3) Dihydrolipoylprotein <=> Lipoylprotein. Dihydrolipoylprotein + NAD+ <=> Lipoylprotein + NADH + H+ (R03815, EC 1.8.1.4). Catalysed by dihydrolipoyl dehydrogenase: lpdA, PQO03_21790.
(4) From the substrate of step 2: Glycine + Tetrahydrofolate <=> Ammonia + 5,10-Methylenetetrahydrofolate. Glycine + Tetrahydrofolate + NAD+ <=> 5,10-Methylenetetrahydrofolate + Ammonia + CO2 + NADH + H+ (R01221, EC 1.4.1.27). Catalysed by glycine cleavage system P protein (glycine dehydrogenase): gcvPB; dihydrolipoyl dehydrogenase: lpdA, PQO03_21790; glycine cleavage system T protein (aminomethyltransferase): gcvT; glycine cleavage system H protein: gcvH (PQO03_16835).

Reaction sequence 24:
(1) Nitrate <=> Nitrite. Nitrite + H2O + 2 Oxidized ferredoxin <=> Nitrate + 2 Reduced ferredoxin (R00791, EC 1.7.7.2). Catalysed by ferredoxin-nitrate reductase: PQO03_11070. Alternatively: Nitrite + Acceptor + H2O <=> Nitrate + Reduced acceptor (R00798, EC 1.7.99.-). Catalysed by nitrate reductase (cytochrome): PQO03_11045.
(2) Nitrite <=> Ammonia. Ammonia + 2 H2O + 6 Oxidized ferredoxin <=> Nitrite + 6 Reduced ferredoxin + 6 H+ (R00790, EC 1.7.7.1). Catalysed by ferredoxin-nitrite reductase: PQO03_10300. Alternatively: Ammonia + 3 NAD+ + 2 H2O <=> Nitrite + 3 NADH + 3 H+ (R00787, EC 1.7.1.15). Catalysed by nitrite reductase (NADH) large subunit: nirB (PQO03_07225).

Reaction sequence 25:
(1) 3-Methyl-2-oxobutanoic acid + Acetyl-CoA <=> alpha-Isopropylmalate. alpha-Isopropylmalate + CoA <=> Acetyl-CoA + 3-Methyl-2-oxobutanoic acid + H2O (R01213, EC 2.3.3.13). Catalysed by 2-isopropylmalate synthase: PQO03_07145, cimA (PQO03_19835).
(2) alpha-Isopropylmalate => (2R,3S)-3-Isopropylmalate. alpha-Isopropylmalate <=> 2-Isopropylmaleate + H2O (R03968, EC 4.2.1.33). Catalysed by 3-isopropylmalate/(R)-2-methylmalate dehydratase large subunit: leuC (PQO03_08860), PQO03_13490; 3-isopropylmalate/(R)-2-methylmalate dehydratase small subunit: PQO03_08865, PQO03_13495. Then: (2R,3S)-3-Isopropylmalate <=> 2-Isopropylmaleate + H2O (R04001, EC 4.2.1.33). Catalysed by 3-isopropylmalate/(R)-2-methylmalate dehydratase large subunit: leuC, PQO03_13490; 3-isopropylmalate/(R)-2-methylmalate dehydratase small subunit: PQO03_08865, PQO03_13495.
(3) (2R,3S)-3-Isopropylmalate <=> 4-Methyl-2-oxopentanoate. (2R,3S)-3-Isopropylmalate + NAD+ <=> (2S)-2-Isopropyl-3-oxosuccinate + NADH + H+ (R04426, EC 1.1.1.85). Catalysed by 3-isopropylmalate dehydrogenase: leuB (PQO03_13500). Then: 4-Methyl-2-oxopentanoate + CO2 <=> (2S)-2-Isopropyl-3-oxosuccinate (R01652). Non-enzymatic.

Reaction sequence 26:
(1) UDP-N-acetyl-alpha-D-glucosamine <=> UDP-N-acetyl-2-amino-2-deoxy-D-glucuronate. UDP-N-acetyl-alpha-D-glucosamine + 2 NAD+ + H2O <=> UDP-N-acetyl-2-amino-2-deoxy-D-glucuronate + 2 NADH + 2 H+ (R00421, EC 1.1.1.136). Catalysed by UDP-N-acetyl-D-glucosamine/UDP-N-acetyl-D-galactosamine dehydrogenase: tviB (PQO03_06280), PQO03_15085, PQO03_20555.
(2) UDP-N-acetyl-2-amino-2-deoxy-D-glucuronate <=> UDP-N-acetyl-D-galactosaminuronic acid (R08706, EC 5.1.3.45). Catalysed by UDP-N-acetylglucosamine/UDP-N-acetyl-alpha-D-glucosaminouronate 4-epimerase: PQO03_06275.
(3) From the substrate of step 1: UDP-N-acetyl-alpha-D-glucosamine <=> UDP-N-acetyl-D-galactosamine (R00418, EC 5.1.3.7). Catalysed by UDP-N-acetylglucosamine/UDP-N-acetyl-alpha-D-glucosaminouronate 4-epimerase: PQO03_06275.
(4) UDP-N-acetyl-D-galactosamine <=> UDP-N-acetyl-D-galactosaminuronic acid. UDP-N-acetyl-D-galactosamine + 2 NAD+ + H2O <=> UDP-N-acetyl-D-galactosaminuronic acid + 2 NADH + 2 H+ (R06894, EC 1.1.1.-). Catalysed by UDP-N-acetyl-D-glucosamine/UDP-N-acetyl-D-galactosamine dehydrogenase: tviB, PQO03_15085, PQO03_20555.

Reaction sequence 27:
(1) 3-Phospho-D-glycerate <=> 3-Phosphonooxypyruvate. 3-Phospho-D-glycerate + NAD+ <=> 3-Phosphonooxypyruvate + NADH + H+ (R01513, EC 1.1.1.95). Catalysed by D-3-phosphoglycerate dehydrogenase / 2-oxoglutarate reductase: PQO03_00225.
(2) 3-Phosphonooxypyruvate <=> O-Phospho-L-serine. O-Phospho-L-serine + 2-Oxoglutarate <=> 3-Phosphonooxypyruvate + L-Glutamate (R04173, EC 2.6.1.52). Catalysed by phosphoserine aminotransferase: PQO03_04080.
(3) O-Phospho-L-serine <=> L-Serine. O-Phospho-L-serine + H2O <=> L-Serine + Orthophosphate (R00582, EC 3.1.3.3). Catalysed by phosphoserine phosphatase: serB (PQO03_03890).

Reaction sequence 28:
(1) L-Glutamate <=> L-Glutamyl 5-phosphate. ATP + L-Glutamate <=> ADP + L-Glutamyl 5-phosphate (R00239, EC 2.7.2.11). Catalysed by glutamate 5-kinase: proB (PQO03_03855).
(2) L-Glutamyl 5-phosphate <=> L-Glutamate 5-semialdehyde. L-Glutamate 5-semialdehyde + Orthophosphate + NADP+ <=> L-Glutamyl 5-phosphate + NADPH + H+ (R03313, EC 1.2.1.41). Catalysed by glutamate-5-semialdehyde dehydrogenase: PQO03_03850.
(3) L-Glutamate 5-semialdehyde <=> (S)-1-Pyrroline-5-carboxylate. L-Glutamate 5-semialdehyde <=> (S)-1-Pyrroline-5-carboxylate + H2O (R03314). Non-enzymatic.
(4) (S)-1-Pyrroline-5-carboxylate <=> L-Proline. L-Proline + NADP+ <=> (S)-1-Pyrroline-5-carboxylate + NADPH + H+ (R01251, EC 1.5.1.2). Catalysed by pyrroline-5-carboxylate reductase: proC (PQO03_16885).

Reaction sequence 29:
(1) Pyruvate + Thiamin diphosphate => 2-(alpha-Hydroxyethyl)thiamine diphosphate. Pyruvate + Thiamin diphosphate <=> 2-(alpha-Hydroxyethyl)thiamine diphosphate + CO2 (R00014, EC 1.2.4.1, 2.2.1.6). Catalysed by pyruvate dehydrogenase E1 component subunit alpha: pdhA (PQO03_09435); pyruvate dehydrogenase E1 component subunit beta: PQO03_09440; acetolactate synthase I/II/III large subunit: ilvB; acetolactate synthase I/III small subunit: ilvN.
(2) 2-(alpha-Hydroxyethyl)thiamine diphosphate + Enzyme N6-(lipoyl)lysine <=> [Dihydrolipoyllysine-residue acetyltransferase] S-acetyldihydrolipoyllysine + Thiamin diphosphate (R03270, EC 1.2.4.1). Catalysed by pyruvate dehydrogenase E1 component subunit alpha: pdhA; pyruvate dehydrogenase E1 component subunit beta: PQO03_09440.
(3) [Dihydrolipoyllysine-residue acetyltransferase] S-acetyldihydrolipoyllysine => Acetyl-CoA + Enzyme N6-(dihydrolipoyl)lysine. Acetyl-CoA + Enzyme N6-(dihydrolipoyl)lysine <=> CoA + [Dihydrolipoyllysine-residue acetyltransferase] S-acetyldihydrolipoyllysine (R02569, EC 2.3.1.12). Catalysed by pyruvate dehydrogenase E2 component (dihydrolipoyllysine-residue acetyltransferase): PQO03_09445.
- Alternative to steps 1-3: Pyruvate <=> Acetyl-CoA. Pyruvate + CoA + NAD+ <=> Acetyl-CoA + CO2 + NADH + H+ (R00209, EC 1.2.1.104). Catalysed by pyruvate dehydrogenase E1 component subunit alpha: pdhA; pyruvate dehydrogenase E1 component subunit beta: PQO03_09440; dihydrolipoyl dehydrogenase: lpdA, PQO03_21790; pyruvate dehydrogenase E2 component (dihydrolipoyllysine-residue acetyltransferase): PQO03_09445. Alternatively: 2 Reduced ferredoxin + Acetyl-CoA + CO2 + 2 H+ <=> 2 Oxidized ferredoxin + Pyruvate + CoA (R01196, EC 1.2.7.11). Catalysed by 2-oxoglutarate/2-oxoacid ferredoxin oxidoreductase subunit alpha: PQO03_16780; 2-oxoglutarate/2-oxoacid ferredoxin oxidoreductase subunit beta: PQO03_16785.
(4) Enzyme N6-(dihydrolipoyl)lysine <=> Enzyme N6-(lipoyl)lysine. Reaction R07618 (lpdA, PQO03_21790), as in step 3 of reaction sequence 11.

Reaction sequence 30:
(1) Phosphatidate <=> CDP-diacylglycerol. CTP + Phosphatidate <=> Diphosphate + CDP-diacylglycerol (R01799, EC 2.7.7.41). Catalysed by phosphatidate cytidylyltransferase: PQO03_11675, PQO03_14815.
(2) CDP-diacylglycerol <=> Phosphatidylserine. CDP-diacylglycerol + L-Serine <=> CMP + Phosphatidylserine (R01800, EC 2.7.8.8). Catalysed by CDP-diacylglycerol---serine O-phosphatidyltransferase: PQO03_10430.
(3) Phosphatidylserine <=> Phosphatidylethanolamine. Phosphatidylserine <=> Phosphatidylethanolamine + CO2 (R02055, EC 4.1.1.65). Catalysed by phosphatidylserine decarboxylase: asd (PQO03_18900).

Reaction sequence 31:
(1) L-Serine <=> O-Acetyl-L-serine. L-Serine + Acetyl-CoA <=> O-Acetyl-L-serine + CoA (R00586, EC 2.3.1.30). Catalysed by serine O-acetyltransferase: cysE (PQO03_14690).
(2) O-Acetyl-L-serine + Hydrogen sulfide <=> L-Cysteine. O-Acetyl-L-serine + Hydrogen sulfide <=> L-Cysteine + Acetate (R00897, EC 2.5.1.47). Catalysed by cysteine synthase: cysK (PQO03_20230).

Reaction sequence 32:
(1) L-Glutamate <=> gamma-L-Glutamyl-L-cysteine. ATP + L-Glutamate + L-Cysteine <=> ADP + Orthophosphate + gamma-L-Glutamyl-L-cysteine (R00894, EC 6.3.2.2). Catalysed by glutamate---cysteine ligase: gshA (PQO03_09255).
(2) gamma-L-Glutamyl-L-cysteine <=> Glutathione. ATP + gamma-L-Glutamyl-L-cysteine + Glycine <=> ADP + Orthophosphate + Glutathione (R00497, EC 6.3.2.3). Catalysed by glutathione synthase: gshB (PQO03_03150), gshB (PQO03_10265).

Reaction sequence 33 (genes listed for only part of it):
(1) alpha-D-Glucose <=> alpha-D-Glucose 6-phosphate. ATP + alpha-D-Glucose <=> ADP + alpha-D-Glucose 6-phosphate (R01786, EC 2.7.1.2). Catalysed by glucokinase: PQO03_16730.
(2) alpha-D-Glucose 6-phosphate <=> D-Glucose 1-phosphate. D-Glucose 1-phosphate <=> alpha-D-Glucose 6-phosphate (R00959, EC 5.4.2.2). Catalysed by phosphoglucomutase: pgm (PQO03_19985).
(3) D-Glucose 1-phosphate <=> UDP-glucose. Reaction R00289.

Reaction sequence 34:
(1) L-Proline <=> (S)-1-Pyrroline-5-carboxylate. L-Proline + Quinone <=> (S)-1-Pyrroline-5-carboxylate + Hydroquinone (R01253, EC 1.5.5.2). Catalysed by RHH-type transcriptional regulator, proline utilization regulon repressor / proline dehydrogenase / delta 1-pyrroline-5-carboxylate dehydrogenase: PQO03_11770.
(2) (S)-1-Pyrroline-5-carboxylate <=> L-Glutamate 5-semialdehyde. L-Glutamate 5-semialdehyde <=> (S)-1-Pyrroline-5-carboxylate + H2O (R03314). Non-enzymatic.
(3) L-Glutamate 5-semialdehyde <=> L-Glutamate. L-Glutamate 5-semialdehyde + NADP+ + H2O <=> L-Glutamate + NADPH + H+ (R13148, EC 1.2.1.88). Catalysed by RHH-type transcriptional regulator, proline utilization regulon repressor / proline dehydrogenase / delta 1-pyrroline-5-carboxylate dehydrogenase: PQO03_11770.

Reaction sequence 35:
(1) GDP-mannose <=> GDP-4-dehydro-6-deoxy-D-mannose. GDP-mannose <=> GDP-4-dehydro-6-deoxy-D-mannose + H2O (R00888, EC 4.2.1.47). Catalysed by GDPmannose 4,6-dehydratase: gmd (PQO03_14980).
(2) GDP-4-dehydro-6-deoxy-D-mannose <=> GDP-L-fucose. GDP-L-fucose + NADP+ <=> GDP-4-dehydro-6-deoxy-D-mannose + NADPH + H+ (R05692, EC 1.1.1.271). Catalysed by GDP-L-fucose synthase: PQO03_10245.

Reaction sequence 36:
(1) UDP-glucose <=> UDP-glucuronate. UDP-glucose + H2O + 2 NAD+ <=> UDP-glucuronate + 2 NADH + 2 H+ (R00286, EC 1.1.1.22). Catalysed by UDPglucose 6-dehydrogenase: PQO03_15000, PQO03_20600.
(2) UDP-glucuronate <=> UDP-D-galacturonate (R01385, EC 5.1.3.6). Catalysed by UDP-glucuronate 4-epimerase: PQO03_14910.

Reaction sequence 37 (genes listed for only part of it):
(1) Palmitoyl-CoA <=> trans-Hexadec-2-enoyl-CoA. Palmitoyl-CoA + FAD <=> trans-Hexadec-2-enoyl-CoA + FADH2 (R01279, EC 1.3.99.-). Catalysed by acyl-CoA dehydrogenase: PQO03_16970.
(2) trans-Hexadec-2-enoyl-CoA <=> (S)-3-Hydroxyhexadecanoyl-CoA. Reaction R04738.
(3) (S)-3-Hydroxyhexadecanoyl-CoA <=> 3-Oxopalmitoyl-CoA. (S)-3-Hydroxyhexadecanoyl-CoA + NAD+ <=> 3-Oxopalmitoyl-CoA + NADH + H+ (R04737, EC 1.1.1.35). Catalysed by 3-hydroxyacyl-CoA dehydrogenase: PQO03_16960.
(4) 3-Oxopalmitoyl-CoA <=> Tetradecanoyl-CoA + Acetyl-CoA. Tetradecanoyl-CoA + Acetyl-CoA <=> CoA + 3-Oxopalmitoyl-CoA (R03991, EC 2.3.1.16). Catalysed by acetyl-CoA acyltransferase: PQO03_16965.
(5) Tetradecanoyl-CoA <=> trans-Tetradec-2-enoyl-CoA. Tetradecanoyl-CoA + FAD <=> trans-Tetradec-2-enoyl-CoA + FADH2 (R03990, EC 1.3.99.-). Catalysed by acyl-CoA dehydrogenase: PQO03_16970.
(6) trans-Tetradec-2-enoyl-CoA <=> (S)-3-Hydroxytetradecanoyl-CoA. Reaction R04740.
(7) (S)-3-Hydroxytetradecanoyl-CoA <=> 3-Oxotetradecanoyl-CoA. (S)-3-Hydroxytetradecanoyl-CoA + NAD+ <=> 3-Oxotetradecanoyl-CoA + NADH (R04739, EC 1.1.1.35). Catalysed by 3-hydroxyacyl-CoA dehydrogenase: PQO03_16960.
(8) 3-Oxotetradecanoyl-CoA <=> Lauroyl-CoA + Acetyl-CoA. Lauroyl-CoA + Acetyl-CoA <=> CoA + 3-Oxotetradecanoyl-CoA (R03858, EC 2.3.1.16). Catalysed by acetyl-CoA acyltransferase: PQO03_16965.
(9) Lauroyl-CoA <=> 2-trans-Dodecenoyl-CoA. Lauroyl-CoA + FAD <=> 2-trans-Dodecenoyl-CoA + FADH2 (R03857, EC 1.3.99.-). Catalysed by acyl-CoA dehydrogenase: PQO03_16970.
(10) 2-trans-Dodecenoyl-CoA <=> (S)-3-Hydroxydodecanoyl-CoA. Reaction R04170.
(11) (S)-3-Hydroxydodecanoyl-CoA <=> 3-Oxododecanoyl-CoA. (S)-3-Hydroxydodecanoyl-CoA + NAD+ <=> 3-Oxododecanoyl-CoA + NADH + H+ (R04741, EC 1.1.1.35). Catalysed by 3-hydroxyacyl-CoA dehydrogenase: PQO03_16960.
(12) 3-Oxododecanoyl-CoA <=> Decanoyl-CoA + Acetyl-CoA. Decanoyl-CoA + Acetyl-CoA <=> CoA + 3-Oxododecanoyl-CoA (R04742, EC 2.3.1.16). Catalysed by acetyl-CoA acyltransferase: PQO03_16965.
(13) Decanoyl-CoA <=> trans-Dec-2-enoyl-CoA. Decanoyl-CoA + FAD <=> trans-Dec-2-enoyl-CoA + FADH2 (R04754, EC 1.3.99.-). Catalysed by acyl-CoA dehydrogenase: PQO03_16970.
(14) trans-Dec-2-enoyl-CoA <=> (S)-Hydroxydecanoyl-CoA. Reaction R04744.
(15) (S)-Hydroxydecanoyl-CoA <=> 3-Oxodecanoyl-CoA. (S)-Hydroxydecanoyl-CoA + NAD+ <=> 3-Oxodecanoyl-CoA + NADH + H+ (R04743, EC 1.1.1.35). Catalysed by 3-hydroxyacyl-CoA dehydrogenase: PQO03_16960.
(16) 3-Oxodecanoyl-CoA <=> Octanoyl-CoA + Acetyl-CoA. Octanoyl-CoA + Acetyl-CoA <=> CoA + 3-Oxodecanoyl-CoA (R03778, EC 2.3.1.16). Catalysed by acetyl-CoA acyltransferase: PQO03_16965.
(17) Octanoyl-CoA <=> trans-Oct-2-enoyl-CoA. Octanoyl-CoA + FAD <=> trans-Oct-2-enoyl-CoA + FADH2 (R03777, EC 1.3.99.-). Catalysed by acyl-CoA dehydrogenase: PQO03_16970.
(18) trans-Oct-2-enoyl-CoA <=> (S)-3-Hydroxyoctanoyl-CoA. Reaction R04746.
(19) (S)-3-Hydroxyoctanoyl-CoA <=> 3-Oxooctanoyl-CoA. (S)-3-Hydroxyoctanoyl-CoA + NAD+ <=> 3-Oxooctanoyl-CoA + NADH + H+ (R04745, EC 1.1.1.35). Catalysed by 3-hydroxyacyl-CoA dehydrogenase: PQO03_16960.
(20) 3-Oxooctanoyl-CoA <=> Hexanoyl-CoA + Acetyl-CoA. Hexanoyl-CoA + Acetyl-CoA <=> CoA + 3-Oxooctanoyl-CoA (R04747, EC 2.3.1.16). Catalysed by acetyl-CoA acyltransferase: PQO03_16965.
(21) Hexanoyl-CoA <=> trans-Hex-2-enoyl-CoA. Hexanoyl-CoA + FAD <=> trans-Hex-2-enoyl-CoA + FADH2 (R04751, EC 1.3.99.-). Catalysed by acyl-CoA dehydrogenase: PQO03_16970.
(22) trans-Hex-2-enoyl-CoA <=> (S)-Hydroxyhexanoyl-CoA. Reaction R04749.
(23) (S)-Hydroxyhexanoyl-CoA <=> 3-Oxohexanoyl-CoA. (S)-Hydroxyhexanoyl-CoA + NAD+ <=> 3-Oxohexanoyl-CoA + NADH + H+ (R04748, EC 1.1.1.35). Catalysed by 3-hydroxyacyl-CoA dehydrogenase: PQO03_16960.
(24) 3-Oxohexanoyl-CoA <=> Butanoyl-CoA + Acetyl-CoA. Acetyl-CoA + Butanoyl-CoA <=> CoA + 3-Oxohexanoyl-CoA (R01177, EC 2.3.1.16). Catalysed by acetyl-CoA acyltransferase: PQO03_16965.
(25) Butanoyl-CoA <=> Crotonoyl-CoA. Butanoyl-CoA + FAD <=> FADH2 + Crotonoyl-CoA (R01175, EC 1.3.99.-). Catalysed by acyl-CoA dehydrogenase: PQO03_16970.
(26) Crotonoyl-CoA <=> (S)-3-Hydroxybutanoyl-CoA. Reaction R03026.
(27) (S)-3-Hydroxybutanoyl-CoA <=> Acetoacetyl-CoA. (S)-3-Hydroxybutanoyl-CoA + NAD+ <=> Acetoacetyl-CoA + NADH + H+ (R01975, EC 1.1.1.35). Catalysed by 3-hydroxyacyl-CoA dehydrogenase: PQO03_16960.
(28) Acetoacetyl-CoA <=> Acetyl-CoA. 2 Acetyl-CoA <=> CoA + Acetoacetyl-CoA (R00238, EC 2.3.1.16). Catalysed by acetyl-CoA acyltransferase: PQO03_16965.

Reaction sequence 38 (genes listed for only part of it):
(1) Acetyl-CoA <=> Pyruvate. Reaction R01196 (PQO03_16780, PQO03_16785), as in the alternative to steps 1-3 of reaction sequence 29.
(2) Pyruvate <=> Phosphoenolpyruvate. ATP + Pyruvate + Orthophosphate <=> AMP + Phosphoenolpyruvate + Diphosphate (R00206, EC 2.7.9.1). Catalysed by pyruvate, orthophosphate dikinase: ppdK (PQO03_06890).
(3) Phosphoenolpyruvate <=> Oxaloacetate. Orthophosphate + Oxaloacetate <=> H2O + Phosphoenolpyruvate + CO2 (R00345, EC 4.1.1.31). Catalysed by phosphoenolpyruvate carboxylase: ppc (PQO03_04665).
- Alternative to steps 2-3: Pyruvate <=> Oxaloacetate. ATP + Pyruvate + HCO3- <=> ADP + Orthophosphate + Oxaloacetate (R00344, EC 6.4.1.1). Catalysed by pyruvate carboxylase: PQO03_07775.
(4) Oxaloacetate <=> (S)-Malate. Reaction R00342 (PQO03_19150), as in step 7 of reaction sequence 11.
(5) (S)-Malate <=> Fumarate. Reaction R01082 (PQO03_20195), as in step 6 of reaction sequence 11.
(6) Fumarate <=> Succinate. Reaction R02164 (PQO03_21485, PQO03_21490), as in step 5 of reaction sequence 11.
(7) Succinate <=> Succinyl-CoA. Reaction R00405 (sucD, sucC), as in step 4 of reaction sequence 11.
(8) Succinyl-CoA <=> 2-Oxoglutarate. Reaction R01197 (PQO03_16780, PQO03_16785), as in the alternative to steps 1-2 of reaction sequence 11.
(9) 2-Oxoglutarate <=> Isocitrate. Reaction R00267 (PQO03_13455), as in step 3 of reaction sequence 8.
(10) Isocitrate <=> cis-Aconitate. Reaction R01900 (acnB), as in step 2 of reaction sequence 8.
(11) cis-Aconitate <=> Citrate. Reaction R01325 (acnB), as in step 2 of reaction sequence 8.
(12) Citrate <=> (3S)-Citryl-CoA. Reaction R01322.
(13) (3S)-Citryl-CoA <=> Oxaloacetate + Acetyl-CoA. Reaction R00354.

Reaction sequence 39 (genes listed for only part of it):
(1) L-Glutamate <=> L-Glutamyl-tRNA(Glu). tRNA(Glu) + L-Glutamate + ATP <=> L-Glutamyl-tRNA(Glu) + Diphosphate + AMP (R05578, EC 6.1.1.17). Catalysed by glutamyl-tRNA synthetase: PQO03_10470, PQO03_14835.
(2) L-Glutamyl-tRNA(Glu) <=> (S)-4-Amino-5-oxopentanoate. L-Glutamyl-tRNA(Glu) + NADPH + H+ <=> (S)-4-Amino-5-oxopentanoate + tRNA(Glu) + NADP+ (R04109, EC 1.2.1.70). Catalysed by glutamyl-tRNA reductase: hemA (PQO03_13045).
(3) (S)-4-Amino-5-oxopentanoate <=> 5-Aminolevulinate. 5-Aminolevulinate <=> (S)-4-Amino-5-oxopentanoate (R02272, EC 5.4.3.8). Catalysed by glutamate-1-semialdehyde 2,1-aminomutase: PQO03_04370, hemL (PQO03_19065), PQO03_20470.
(4) 5-Aminolevulinate <=> Porphobilinogen. 2 5-Aminolevulinate <=> Porphobilinogen + 2 H2O (R00036, EC 4.2.1.24). Catalysed by porphobilinogen synthase: hemB (PQO03_12915).
(5) Porphobilinogen <=> Hydroxymethylbilane. 4 Porphobilinogen + H2O <=> Hydroxymethylbilane + 4 Ammonia (R00084, EC 2.5.1.61). Catalysed by hydroxymethylbilane synthase: hemC (PQO03_13050).
(6) Hydroxymethylbilane <=> Uroporphyrinogen III. Hydroxymethylbilane <=> Uroporphyrinogen III + H2O (R03165, EC 4.2.1.75). Catalysed by uroporphyrinogen-III synthase: PQO03_19535.
(7) Uroporphyrinogen III <=> Coproporphyrinogen III. Uroporphyrinogen III <=> Coproporphyrinogen III + 4 CO2 (R03197, EC 4.1.1.37). Catalysed by uroporphyrinogen decarboxylase: hemE (PQO03_19060).
(8) Coproporphyrinogen III <=> Protoporphyrinogen IX. Coproporphyrinogen III + Oxygen <=> Protoporphyrinogen IX + 2 CO2 + 2 H2O (R03220, EC 1.3.3.3). Catalysed by coproporphyrinogen III oxidase: hemF (PQO03_19550). Alternatively: Coproporphyrinogen III + 2 S-Adenosyl-L-methionine <=> Protoporphyrinogen IX + 2 CO2 + 2 L-Methionine + 2 5'-Deoxyadenosine (R06895, EC 1.3.98.3). Catalysed by oxygen-independent coproporphyrinogen III oxidase: hemN (PQO03_08395).
(9) Protoporphyrinogen IX <=> Protoporphyrin. Protoporphyrinogen IX + 3 Oxygen <=> Protoporphyrin + 3 Hydrogen peroxide (R03222, EC 1.3.3.4). Catalysed by protoporphyrinogen/coproporphyrinogen III oxidase: hemG (PQO03_13035).
(10) Protoporphyrin <=> Heme. Reaction R00310.

Reaction sequence 40 (genes listed for only part of it):
(1) CO2 + D-Ribulose 1,5-bisphosphate <=> 3-Phospho-D-glycerate. Reaction R00024.
(2) 3-Phospho-D-glycerate <=> 3-Phospho-D-glyceroyl phosphate. Reaction R01512 (PQO03_19645), as in step 3 of reaction sequence 12.
(3) 3-Phospho-D-glyceroyl phosphate <=> D-Glyceraldehyde 3-phosphate. Reaction R01061 (gap), as in step 2 of reaction sequence 12.
(4) D-Glyceraldehyde 3-phosphate <=> Glycerone phosphate. Reaction R01015 (tpiA), as in step 1 of reaction sequence 12.
(5) D-Glyceraldehyde 3-phosphate + Glycerone phosphate <=> D-Fructose 1,6-bisphosphate. D-Fructose 1,6-bisphosphate <=> Glycerone phosphate + D-Glyceraldehyde 3-phosphate (R01068, EC 4.1.2.13). Catalysed by fructose-bisphosphate aldolase, class II: fbaA (PQO03_07910).
(6) D-Fructose 1,6-bisphosphate <=> D-Fructose 6-phosphate. Reaction R00762.
(7) D-Fructose 6-phosphate + D-Glyceraldehyde 3-phosphate <=> D-Erythrose 4-phosphate + D-Xylulose 5-phosphate. Reaction R01067 (tkt), as in step 8 of reaction sequence 2.
(8) D-Erythrose 4-phosphate + Glycerone phosphate <=> Sedoheptulose 1,7-bisphosphate. Sedoheptulose 1,7-bisphosphate <=> Glycerone phosphate + D-Erythrose 4-phosphate (R01829, EC 4.1.2.13). Catalysed by fructose-bisphosphate aldolase, class II: fbaA.
(9) From the product of step 7: D-Erythrose 4-phosphate + D-Fructose 6-phosphate <=> Sedoheptulose 7-phosphate + D-Glyceraldehyde 3-phosphate. Reaction R08575 (tal), as in step 7 of reaction sequence 2.
(10) From the product of step 8: Sedoheptulose 1,7-bisphosphate <=> Sedoheptulose 7-phosphate. Reaction R01845.
(11) Sedoheptulose 7-phosphate + D-Glyceraldehyde 3-phosphate <=> D-Ribose 5-phosphate + D-Xylulose 5-phosphate. Reaction R01641 (tkt), as in step 6 of reaction sequence 2.
(12) D-Ribose 5-phosphate <=> D-Ribulose 5-phosphate. Reaction R01056 (PQO03_14680), as in step 5 of reaction sequence 2.
(13) From the product of step 11: D-Xylulose 5-phosphate <=> D-Ribulose 5-phosphate. Reaction R01529 (rpe), as in step 4 of reaction sequence 2.
(14) D-Ribulose 5-phosphate <=> D-Ribulose 1,5-bisphosphate. Reaction R01523.

Reaction sequence 41 (genes listed for only part of it):
(1) 5-Phospho-alpha-D-ribose 1-diphosphate <=> 1-(5-Phospho-D-ribosyl)-ATP. 1-(5-Phospho-D-ribosyl)-ATP + Diphosphate <=> ATP + 5-Phospho-alpha-D-ribose 1-diphosphate (R01071, EC 2.4.2.17). Catalysed by ATP phosphoribosyltransferase: hisG (PQO03_10540).
(2) 1-(5-Phospho-D-ribosyl)-ATP <=> Phosphoribosyl-AMP. 1-(5-Phospho-D-ribosyl)-ATP + H2O <=> Phosphoribosyl-AMP + Diphosphate (R04035, EC 3.6.1.31). Catalysed by phosphoribosyl-ATP pyrophosphohydrolase: PQO03_14700.
(3) Phosphoribosyl-AMP <=> 5-(5-Phospho-D-ribosylaminoformimino)-1-(5-phosphoribosyl)-imidazole-4-carboxamide. Phosphoribosyl-AMP + H2O <=> 5-(5-Phospho-D-ribosylaminoformimino)-1-(5-phosphoribosyl)-imidazole-4-carboxamide (R04037, EC 3.5.4.19). Catalysed by phosphoribosyl-AMP cyclohydrolase: hisI (PQO03_10285).
(4) 5-(5-Phospho-D-ribosylaminoformimino)-1-(5-phosphoribosyl)-imidazole-4-carboxamide <=> N-(5'-Phospho-D-1'-ribulosylformimino)-5-amino-1-(5''-phospho-D-ribosyl)-4-imidazolecarboxamide (R04640, EC 5.3.1.16). Catalysed by phosphoribosylformimino-5-aminoimidazole carboxamide ribotide isomerase: hisA (PQO03_03450).
(5) N-(5'-Phospho-D-1'-ribulosylformimino)-5-amino-1-(5''-phospho-D-ribosyl)-4-imidazolecarboxamide <=> D-erythro-1-(Imidazol-4-yl)glycerol 3-phosphate. N-(5'-Phospho-D-1'-ribulosylformimino)-5-amino-1-(5''-phospho-D-ribosyl)-4-imidazolecarboxamide + L-Glutamine <=> D-erythro-1-(Imidazol-4-yl)glycerol 3-phosphate + 1-(5'-Phosphoribosyl)-5-amino-4-imidazolecarboxamide + L-Glutamate (R04558, EC 4.3.2.10). Catalysed by imidazole glycerol-phosphate synthase subunit HisF: hisF (PQO03_07795); imidazole glycerol-phosphate synthase subunit HisH: hisH (PQO03_07790).
(6) D-erythro-1-(Imidazol-4-yl)glycerol 3-phosphate <=> 3-(Imidazol-4-yl)-2-oxopropyl phosphate. D-erythro-1-(Imidazol-4-yl)glycerol 3-phosphate <=> 3-(Imidazol-4-yl)-2-oxopropyl phosphate + H2O (R03457, EC 4.2.1.19). Catalysed by imidazoleglycerol-phosphate dehydratase: hisB (PQO03_03085).
(7) 3-(Imidazol-4-yl)-2-oxopropyl phosphate <=> L-Histidinol phosphate. L-Histidinol phosphate + 2-Oxoglutarate <=> 3-(Imidazol-4-yl)-2-oxopropyl phosphate + L-Glutamate (R03243, EC 2.6.1.9). Catalysed by histidinol-phosphate aminotransferase: hisC (PQO03_03395), hisC (PQO03_04105).
(8) L-Histidinol phosphate <=> L-Histidinol. Reaction R03013.
(9) L-Histidinol <=> L-Histidinal. L-Histidinol + NAD+ <=> L-Histidinal + NADH + H+ (R03012, EC 1.1.1.23). Catalysed by histidinol dehydrogenase: hisD (PQO03_04575).
(10) L-Histidinal <=> L-Histidine. L-Histidinal + H2O + NAD+ <=> L-Histidine + NADH + H+ (R01163, EC 1.1.1.23). Catalysed by histidinol dehydrogenase: hisD.

This pathway is Metabolic pathways - Lentisphaera profundi.
KEGG pathway lpro01100
